Carbapenem biosynthesis - Paenibacillus sp. 32O-W
KEGG pathway pow00332
Organism: Paenibacillus sp. 32O-W (Prokaryotes > Bacteria > Bacilli > Paenibacillus)
Genes are placed on KEGG's reference pathway by orthology. The organism may not use every step.
Class: Metabolism > Biosynthesis of other secondary metabolites

Carbapenems are broad-spectrum beta-lactam antibiotics, which are often considered as the antibiotics of last resort. A naturally occurring carbapenem, thienamycin, was first discovered in Streptomyces cattleya. This diagram shows how a simple carbapenem, carbapenem-3-carboxylate, is synthesized from malonyl-CoA and pyrroline-5-carboxylate. For structurally complex carbapenems, such as thienamycin, olivanic acid, epi-thienamycin and carbapenems of the OA-6129 group, uncertainty remains about the mechanism and timing for the inversion of the C-5 carbapenam bridgehead, the desaturation of the C-2/C-3 bond and the attachment of the C-2 and C-6 side chains.

## Reactions
  L-Glutamate => L-Glutamyl 5-phosphate. ATP + L-Glutamate <=> ADP + L-Glutamyl 5-phosphate (R00239, EC 2.7.2.11). Catalysed by glutamate 5-kinase: IJ21_24260.
  L-Glutamyl 5-phosphate => L-Glutamate 5-semialdehyde. L-Glutamate 5-semialdehyde + Orthophosphate + NADP+ <=> L-Glutamyl 5-phosphate + NADPH + H+ (R03313, EC 1.2.1.41). Catalysed by glutamate-5-semialdehyde dehydrogenase: IJ21_24250.
